# Cardiolipin Biosynthesis CL(14:1(9Z)/14:1(9Z)/16:1(9Z)/18:1(9Z)) (PW010629)

Organism: Saccharomyces cerevisiae S288C
Source: YMDB

## Reactions of these enzymes among the pathway's metabolites
1. PA(14:1(9Z)/14:1(9Z)) + Hydrogen Ion + Cytidine triphosphate => Pyrophosphate + CDP-DG(14:1(9Z)/14:1(9Z)); enzyme: Phosphatidate cytidylyltransferase (CDS1), Phosphatidate cytidylyltransferase, mitochondrial (TAM41)
2. CDP-DG(14:1(9Z)/14:1(9Z)) + Glycerol 3-phosphate => PGP(16:0/16:0) + Hydrogen Ion + Cytidine monophosphate; enzyme: CDP-diacylglycerol--glycerol-3-phosphate 3-phosphatidyltransferase (PGS1)
3. PGP(16:0/16:0) + water => phosphate + PG(16:0/16:0); enzyme: Phosphatidylglycerophosphatase GEP4, mitochondrial (GEP4)
4. PG(16:0/16:0) + CDP-DG(16:1(9Z)/18:1(9Z)) => Cytidine monophosphate + Hydrogen Ion + CL(14:1(9Z)/14:1(9Z)/16:1(9Z)/18:1(9Z)); enzyme: Cardiolipin synthase (CRD1)
5. CL(14:1(9Z)/14:1(9Z)/16:1(9Z)/18:1(9Z)) => 1-MLCL(0:0/16:0/16:0/16:0); enzyme: Cld1p (N1P9W4)
6. 2-MLCL(16:0/16:0/16:0/0:0) => CL(14:1(9Z)/14:1(9Z)/16:1(9Z)/18:1(9Z)); enzyme: Taz1p (N1NWI7)

## Proteins
Probable 1-acyl-sn-glycerol-3-phosphate acyltransferase (SLC1, YDL052C, P33333); Glycerol-3-phosphate O-acyltransferase 1 (GPT1, YBL011W, P32784); Glycerol-3-phosphate O-acyltransferase 2 (GPT2, YKR067W, P36148); Lysophospholipid acyltransferase (ALE1, YOR175C, Q08548); CDP-diacylglycerol--glycerol-3-phosphate 3-phosphatidyltransferase (PGS1, YCL004W, P25578); Phosphatidate cytidylyltransferase (CDS1, YBR029C, P38221); Cardiolipin synthase (CRD1, YDL142C, Q07560); Lipase 5 (TGL5, YOR081C, Q12043); Lipase 4 (TGL4, YKR089C, P36165); Phosphatidylglycerophosphatase GEP4, mitochondrial (GEP4, YHR100C, P38812); Taz1p (N1NWI7); Cld1p (N1P9W4); Mitochondrial distribution and morphology protein 35 (MDM35, YKL053C-A, O60200); Mitochondrial distribution and morphology protein 10 (MDM10, YAL010C, P18409); Maintenance of mitochondrial morphology protein 1 (MMM1, YLL006W, P41800); Mitochondrial distribution and morphology protein 34 (MDM34, YGL219C, P53083); Phosphatidate cytidylyltransferase, mitochondrial (TAM41, YGR046W, P53230); Protein UPS1, mitochondrial (UPS1, YLR193C, Q05776); Lysophosphatidic acid:oleoyl-CoA acyltransferase 1 (LOA1, YPR139C, Q06508); Mitochondrial distribution and morphology protein 12 (MDM12, YOL009C, Q92328)

## Metabolites
Coenzyme A; Glycerol 3-phosphate; Pyrophosphate; LPA(16:0/0:0); Cytidine triphosphate; Palmityl-CoA; Dihydroxyacetone phosphate; Cytidine monophosphate; NADPH; NADP; hexadec-2-enoyl-CoA; palmitoyl-CoA; hydron; water; phosphate; PA(16:0/16:1(9Z)); CL(14:1(9Z)/14:1(9Z)/16:1(9Z)/18:1(9Z)); 1-MLCL(0:0/16:0/16:0/16:0); 2-MLCL(16:0/16:0/16:0/0:0); CDP-DG(14:1(9Z)/14:1(9Z)); CDP-DG(16:1(9Z)/18:1(9Z)); PA(14:1(9Z)/14:1(9Z)); PGP(16:0/16:0); PG(16:0/16:0); Glycerone phosphate